T_maritima_iLJ478 (ankueken/network_reduction_by_balanced_complexes): NAD Metabolism
Organism: an organism or community that the file does not name
4 reactions.
The model file names no subsystems; reactions are grouped by the subsystem or pathway that their identifiers have in BiGG, VMH, KEGG or MetaCyc, so a group may be only a fragment of its pathway.

1. Purine nucleoside phosphorylase (PNP_f), EC 2.4.2, 2.4.2.1
   Phosphate + N Ribosylnicotinamide C11H15N2O5 -> H+ + Nicotinamide + Alpha-D-Ribose 1-phosphate  (cytosol)

2. Purine nucleoside phosphorylase (PNP_b), EC 2.4.2, 2.4.2.1
   H+ + Nicotinamide + Alpha-D-Ribose 1-phosphate -> Phosphate + N Ribosylnicotinamide C11H15N2O5  (cytosol)

3. Nucleotide phosphatase (NP1_f), EC 2.4.2.1
   H+ + Nicotinate + Alpha-D-Ribose 1-phosphate -> Nicotinate D-ribonucleoside + Phosphate  (cytosol)

4. Nucleotide phosphatase (NP1_b), EC 2.4.2.1
   Nicotinate D-ribonucleoside + Phosphate -> H+ + Nicotinate + Alpha-D-Ribose 1-phosphate  (cytosol)